Transcription in Lactococcus cremoris subsp. cremoris MG1363 (part 5 of 7)
Subsystem of pcLactis_Model (pcLactis), a genome-scale metabolic model of Lactococcus cremoris subsp. cremoris MG1363. It holds 1104 reactions and 2 genes.

733. R_TU1G1R_3024_Initiation
   9 ATP C10H12N5O13P3 + 2 GTP C10H12N5O14P3 + UTP C9H11N2O15P3 + 4 CTP C9H12N3O14P3 → 15 Diphosphate + TU1G1R_3024_Initiated  (cytosol)
   Genes: RNAP_sf_Enzyme_c

734. R_TU1G1R_3024
   461 ATP C10H12N5O13P3 + 295 GTP C10H12N5O14P3 + 446 UTP C9H11N2O15P3 + 294 CTP C9H12N3O14P3 + TU1G1R_3024_Initiated → 1496 Diphosphate + TU1G1R_3024  (cytosol)
   Genes: Transcription_Complex_Enzyme_c

735. R_TU1G1R_302_Initiation
   3 ATP C10H12N5O13P3 + 3 GTP C10H12N5O14P3 + 9 UTP C9H11N2O15P3 + CTP C9H12N3O14P3 → 15 Diphosphate + TU1G1R_302_Initiated  (cytosol)
   Genes: RNAP_sf_Enzyme_c

736. R_TU1G1R_302
   2261 ATP C10H12N5O13P3 + 1237 GTP C10H12N5O14P3 + 2320 UTP C9H11N2O15P3 + 1002 CTP C9H12N3O14P3 + TU1G1R_302_Initiated → 6820 Diphosphate + TU1G1R_302  (cytosol)
   Genes: Transcription_Complex_Enzyme_c

737. R_TU1G1R_3030_Initiation
   3 ATP C10H12N5O13P3 + 6 GTP C10H12N5O14P3 + 6 UTP C9H11N2O15P3 + CTP C9H12N3O14P3 → 15 Diphosphate + TU1G1R_3030_Initiated  (cytosol)
   Genes: RNAP_sf_Enzyme_c

738. R_TU1G1R_3030
   1475 ATP C10H12N5O13P3 + 931 GTP C10H12N5O14P3 + 1487 UTP C9H11N2O15P3 + 699 CTP C9H12N3O14P3 + TU1G1R_3030_Initiated → 4592 Diphosphate + TU1G1R_3030  (cytosol)
   Genes: Transcription_Complex_Enzyme_c

739. R_TU1G1R_3038_Initiation
   10 ATP C10H12N5O13P3 + 2 GTP C10H12N5O14P3 + 4 UTP C9H11N2O15P3 → 15 Diphosphate + TU1G1R_3038_Initiated  (cytosol)
   Genes: RNAP_sf_Enzyme_c

740. R_TU1G1R_3038
   221 ATP C10H12N5O13P3 + 158 GTP C10H12N5O14P3 + 196 UTP C9H11N2O15P3 + 84 CTP C9H12N3O14P3 + TU1G1R_3038_Initiated → 659 Diphosphate + TU1G1R_3038  (cytosol)
   Genes: Transcription_Complex_Enzyme_c

741. R_TU1G1R_3048_Initiation
   8 ATP C10H12N5O13P3 + 2 GTP C10H12N5O14P3 + 3 UTP C9H11N2O15P3 + 3 CTP C9H12N3O14P3 → 15 Diphosphate + TU1G1R_3048_Initiated  (cytosol)
   Genes: RNAP_sf_Enzyme_c

742. R_TU1G1R_3048
   591 ATP C10H12N5O13P3 + 329 GTP C10H12N5O14P3 + 500 UTP C9H11N2O15P3 + 273 CTP C9H12N3O14P3 + TU1G1R_3048_Initiated → 1693 Diphosphate + TU1G1R_3048  (cytosol)
   Genes: Transcription_Complex_Enzyme_c

743. R_TU1G1R_304_Initiation
   7 ATP C10H12N5O13P3 + 4 GTP C10H12N5O14P3 + 3 UTP C9H11N2O15P3 + 2 CTP C9H12N3O14P3 → 15 Diphosphate + TU1G1R_304_Initiated  (cytosol)
   Genes: RNAP_sf_Enzyme_c

744. R_TU1G1R_304
   419 ATP C10H12N5O13P3 + 352 GTP C10H12N5O14P3 + 464 UTP C9H11N2O15P3 + 231 CTP C9H12N3O14P3 + TU1G1R_304_Initiated → 1466 Diphosphate + TU1G1R_304  (cytosol)
   Genes: Transcription_Complex_Enzyme_c

745. R_TU1G1R_3072_Initiation
   5 ATP C10H12N5O13P3 + 5 GTP C10H12N5O14P3 + 6 UTP C9H11N2O15P3 → 15 Diphosphate + TU1G1R_3072_Initiated  (cytosol)
   Genes: RNAP_sf_Enzyme_c

746. R_TU1G1R_3072
   299 ATP C10H12N5O13P3 + 198 GTP C10H12N5O14P3 + 290 UTP C9H11N2O15P3 + 208 CTP C9H12N3O14P3 + TU1G1R_3072_Initiated → 995 Diphosphate + TU1G1R_3072  (cytosol)
   Genes: Transcription_Complex_Enzyme_c

747. R_TU1G1R_3080_Initiation
   3 ATP C10H12N5O13P3 + 4 GTP C10H12N5O14P3 + 7 UTP C9H11N2O15P3 + 2 CTP C9H12N3O14P3 → 15 Diphosphate + TU1G1R_3080_Initiated  (cytosol)
   Genes: RNAP_sf_Enzyme_c

748. R_TU1G1R_3080
   1515 ATP C10H12N5O13P3 + 1572 GTP C10H12N5O14P3 + 1257 UTP C9H11N2O15P3 + 1127 CTP C9H12N3O14P3 + TU1G1R_3080_Initiated → 5471 Diphosphate + TU1G1R_3080  (cytosol)
   Genes: Transcription_Complex_Enzyme_c

749. R_TU1G1R_3082_Initiation
   8 ATP C10H12N5O13P3 + 2 GTP C10H12N5O14P3 + 4 UTP C9H11N2O15P3 + 2 CTP C9H12N3O14P3 → 15 Diphosphate + TU1G1R_3082_Initiated  (cytosol)
   Genes: RNAP_sf_Enzyme_c

750. R_TU1G1R_3082
   271 ATP C10H12N5O13P3 + 178 GTP C10H12N5O14P3 + 195 UTP C9H11N2O15P3 + 199 CTP C9H12N3O14P3 + TU1G1R_3082_Initiated → 843 Diphosphate + TU1G1R_3082  (cytosol)
   Genes: Transcription_Complex_Enzyme_c

751. R_TU1G1R_3092_Initiation
   3 ATP C10H12N5O13P3 + 4 GTP C10H12N5O14P3 + 6 UTP C9H11N2O15P3 + 3 CTP C9H12N3O14P3 → 15 Diphosphate + TU1G1R_3092_Initiated  (cytosol)
   Genes: RNAP_sf_Enzyme_c

752. R_TU1G1R_3092
   653 ATP C10H12N5O13P3 + 442 GTP C10H12N5O14P3 + 573 UTP C9H11N2O15P3 + 446 CTP C9H12N3O14P3 + TU1G1R_3092_Initiated → 2114 Diphosphate + TU1G1R_3092  (cytosol)
   Genes: Transcription_Complex_Enzyme_c

753. R_TU1G1R_3094_Initiation
   6 ATP C10H12N5O13P3 + GTP C10H12N5O14P3 + 4 UTP C9H11N2O15P3 + 5 CTP C9H12N3O14P3 → 15 Diphosphate + TU1G1R_3094_Initiated  (cytosol)
   Genes: RNAP_sf_Enzyme_c

754. R_TU1G1R_3094
   273 ATP C10H12N5O13P3 + 192 GTP C10H12N5O14P3 + 211 UTP C9H11N2O15P3 + 208 CTP C9H12N3O14P3 + TU1G1R_3094_Initiated → 884 Diphosphate + TU1G1R_3094  (cytosol)
   Genes: Transcription_Complex_Enzyme_c

755. R_TU1G1R_3100_Initiation
   4 ATP C10H12N5O13P3 + 4 GTP C10H12N5O14P3 + 5 UTP C9H11N2O15P3 + 3 CTP C9H12N3O14P3 → 15 Diphosphate + TU1G1R_3100_Initiated  (cytosol)
   Genes: RNAP_sf_Enzyme_c

756. R_TU1G1R_3100
   224 ATP C10H12N5O13P3 + 189 GTP C10H12N5O14P3 + 332 UTP C9H11N2O15P3 + 127 CTP C9H12N3O14P3 + TU1G1R_3100_Initiated → 872 Diphosphate + TU1G1R_3100  (cytosol)
   Genes: Transcription_Complex_Enzyme_c

757. R_TU1G1R_3106_Initiation
   3 ATP C10H12N5O13P3 + 4 GTP C10H12N5O14P3 + 7 UTP C9H11N2O15P3 + 2 CTP C9H12N3O14P3 → 15 Diphosphate + TU1G1R_3106_Initiated  (cytosol)
   Genes: RNAP_sf_Enzyme_c

758. R_TU1G1R_3106
   1450 ATP C10H12N5O13P3 + 1471 GTP C10H12N5O14P3 + 1165 UTP C9H11N2O15P3 + 1037 CTP C9H12N3O14P3 + TU1G1R_3106_Initiated → 5123 Diphosphate + TU1G1R_3106  (cytosol)
   Genes: Transcription_Complex_Enzyme_c

759. R_TU1G1R_3108_Initiation
   10 ATP C10H12N5O13P3 + 2 GTP C10H12N5O14P3 + 3 UTP C9H11N2O15P3 + CTP C9H12N3O14P3 → 15 Diphosphate + TU1G1R_3108_Initiated  (cytosol)
   Genes: RNAP_sf_Enzyme_c

760. R_TU1G1R_3108
   438 ATP C10H12N5O13P3 + 215 GTP C10H12N5O14P3 + 386 UTP C9H11N2O15P3 + 250 CTP C9H12N3O14P3 + TU1G1R_3108_Initiated → 1289 Diphosphate + TU1G1R_3108  (cytosol)
   Genes: Transcription_Complex_Enzyme_c

761. R_TU1G1R_3126_Initiation
   9 ATP C10H12N5O13P3 + 3 GTP C10H12N5O14P3 + 3 UTP C9H11N2O15P3 + CTP C9H12N3O14P3 → 15 Diphosphate + TU1G1R_3126_Initiated  (cytosol)
   Genes: RNAP_sf_Enzyme_c

762. R_TU1G1R_3126
   116 ATP C10H12N5O13P3 + 38 GTP C10H12N5O14P3 + 65 UTP C9H11N2O15P3 + 38 CTP C9H12N3O14P3 + TU1G1R_3126_Initiated → 257 Diphosphate + TU1G1R_3126  (cytosol)
   Genes: Transcription_Complex_Enzyme_c

763. R_TU1G1R_3128_Initiation
   4 ATP C10H12N5O13P3 + 7 GTP C10H12N5O14P3 + 4 UTP C9H11N2O15P3 + CTP C9H12N3O14P3 → 15 Diphosphate + TU1G1R_3128_Initiated  (cytosol)
   Genes: RNAP_sf_Enzyme_c

764. R_TU1G1R_3128
   379 ATP C10H12N5O13P3 + 301 GTP C10H12N5O14P3 + 529 UTP C9H11N2O15P3 + 302 CTP C9H12N3O14P3 + TU1G1R_3128_Initiated → 1511 Diphosphate + TU1G1R_3128  (cytosol)
   Genes: Transcription_Complex_Enzyme_c

765. R_TU1G1R_3134_Initiation
   6 ATP C10H12N5O13P3 + 2 GTP C10H12N5O14P3 + 6 UTP C9H11N2O15P3 + 2 CTP C9H12N3O14P3 → 15 Diphosphate + TU1G1R_3134_Initiated  (cytosol)
   Genes: RNAP_sf_Enzyme_c

766. R_TU1G1R_3134
   430 ATP C10H12N5O13P3 + 265 GTP C10H12N5O14P3 + 371 UTP C9H11N2O15P3 + 265 CTP C9H12N3O14P3 + TU1G1R_3134_Initiated → 1331 Diphosphate + TU1G1R_3134  (cytosol)
   Genes: Transcription_Complex_Enzyme_c

767. R_TU1G1R_3138_Initiation
   6 ATP C10H12N5O13P3 + 2 GTP C10H12N5O14P3 + 6 UTP C9H11N2O15P3 + 2 CTP C9H12N3O14P3 → 15 Diphosphate + TU1G1R_3138_Initiated  (cytosol)
   Genes: RNAP_sf_Enzyme_c

768. R_TU1G1R_3138
   300 ATP C10H12N5O13P3 + 129 GTP C10H12N5O14P3 + 265 UTP C9H11N2O15P3 + 163 CTP C9H12N3O14P3 + TU1G1R_3138_Initiated → 857 Diphosphate + TU1G1R_3138  (cytosol)
   Genes: Transcription_Complex_Enzyme_c

769. R_TU1G1R_314_Initiation
   6 ATP C10H12N5O13P3 + 3 GTP C10H12N5O14P3 + 6 UTP C9H11N2O15P3 + CTP C9H12N3O14P3 → 15 Diphosphate + TU1G1R_314_Initiated  (cytosol)
   Genes: RNAP_sf_Enzyme_c

770. R_TU1G1R_314
   333 ATP C10H12N5O13P3 + 284 GTP C10H12N5O14P3 + 372 UTP C9H11N2O15P3 + 178 CTP C9H12N3O14P3 + TU1G1R_314_Initiated → 1167 Diphosphate + TU1G1R_314  (cytosol)
   Genes: Transcription_Complex_Enzyme_c

771. R_TU1G1R_3150_Initiation
   5 ATP C10H12N5O13P3 + 5 GTP C10H12N5O14P3 + 5 UTP C9H11N2O15P3 + CTP C9H12N3O14P3 → 15 Diphosphate + TU1G1R_3150_Initiated  (cytosol)
   Genes: RNAP_sf_Enzyme_c

772. R_TU1G1R_3150
   221 ATP C10H12N5O13P3 + 182 GTP C10H12N5O14P3 + 290 UTP C9H11N2O15P3 + 161 CTP C9H12N3O14P3 + TU1G1R_3150_Initiated → 854 Diphosphate + TU1G1R_3150  (cytosol)
   Genes: Transcription_Complex_Enzyme_c

773. R_TU1G1R_3166_Initiation
   12 ATP C10H12N5O13P3 + 2 GTP C10H12N5O14P3 + UTP C9H11N2O15P3 + CTP C9H12N3O14P3 → 15 Diphosphate + TU1G1R_3166_Initiated  (cytosol)
   Genes: RNAP_sf_Enzyme_c

774. R_TU1G1R_3166
   117 ATP C10H12N5O13P3 + 73 GTP C10H12N5O14P3 + 105 UTP C9H11N2O15P3 + 58 CTP C9H12N3O14P3 + TU1G1R_3166_Initiated → 353 Diphosphate + TU1G1R_3166  (cytosol)
   Genes: Transcription_Complex_Enzyme_c

775. R_TU1G1R_3170_Initiation
   7 ATP C10H12N5O13P3 + 3 GTP C10H12N5O14P3 + 3 UTP C9H11N2O15P3 + 3 CTP C9H12N3O14P3 → 15 Diphosphate + TU1G1R_3170_Initiated  (cytosol)
   Genes: RNAP_sf_Enzyme_c

776. R_TU1G1R_3170
   246 ATP C10H12N5O13P3 + 122 GTP C10H12N5O14P3 + 233 UTP C9H11N2O15P3 + 136 CTP C9H12N3O14P3 + TU1G1R_3170_Initiated → 737 Diphosphate + TU1G1R_3170  (cytosol)
   Genes: Transcription_Complex_Enzyme_c

777. R_TU1G1R_3180_Initiation
   7 ATP C10H12N5O13P3 + 3 GTP C10H12N5O14P3 + 4 UTP C9H11N2O15P3 + 2 CTP C9H12N3O14P3 → 15 Diphosphate + TU1G1R_3180_Initiated  (cytosol)
   Genes: RNAP_sf_Enzyme_c

778. R_TU1G1R_3180
   251 ATP C10H12N5O13P3 + 140 GTP C10H12N5O14P3 + 239 UTP C9H11N2O15P3 + 146 CTP C9H12N3O14P3 + TU1G1R_3180_Initiated → 776 Diphosphate + TU1G1R_3180  (cytosol)
   Genes: Transcription_Complex_Enzyme_c

779. R_TU1G1R_3182_Initiation
   7 ATP C10H12N5O13P3 + 4 GTP C10H12N5O14P3 + 4 UTP C9H11N2O15P3 + CTP C9H12N3O14P3 → 15 Diphosphate + TU1G1R_3182_Initiated  (cytosol)
   Genes: RNAP_sf_Enzyme_c

780. R_TU1G1R_3182
   336 ATP C10H12N5O13P3 + 254 GTP C10H12N5O14P3 + 312 UTP C9H11N2O15P3 + 270 CTP C9H12N3O14P3 + TU1G1R_3182_Initiated → 1172 Diphosphate + TU1G1R_3182  (cytosol)
   Genes: Transcription_Complex_Enzyme_c

781. R_TU1G1R_3186_Initiation
   2 ATP C10H12N5O13P3 + 4 GTP C10H12N5O14P3 + 8 UTP C9H11N2O15P3 + 2 CTP C9H12N3O14P3 → 15 Diphosphate + TU1G1R_3186_Initiated  (cytosol)
   Genes: RNAP_sf_Enzyme_c

782. R_TU1G1R_3186
   277 ATP C10H12N5O13P3 + 183 GTP C10H12N5O14P3 + 308 UTP C9H11N2O15P3 + 182 CTP C9H12N3O14P3 + TU1G1R_3186_Initiated → 950 Diphosphate + TU1G1R_3186  (cytosol)
   Genes: Transcription_Complex_Enzyme_c

783. R_TU1G1R_3204_Initiation
   7 ATP C10H12N5O13P3 + 2 GTP C10H12N5O14P3 + 4 UTP C9H11N2O15P3 + 3 CTP C9H12N3O14P3 → 15 Diphosphate + TU1G1R_3204_Initiated  (cytosol)
   Genes: RNAP_sf_Enzyme_c

784. R_TU1G1R_3204
   476 ATP C10H12N5O13P3 + 262 GTP C10H12N5O14P3 + 431 UTP C9H11N2O15P3 + 267 CTP C9H12N3O14P3 + TU1G1R_3204_Initiated → 1436 Diphosphate + TU1G1R_3204  (cytosol)
   Genes: Transcription_Complex_Enzyme_c

785. R_TU1G1R_3206_Initiation
   8 ATP C10H12N5O13P3 + 2 GTP C10H12N5O14P3 + 4 UTP C9H11N2O15P3 + 2 CTP C9H12N3O14P3 → 15 Diphosphate + TU1G1R_3206_Initiated  (cytosol)
   Genes: RNAP_sf_Enzyme_c

786. R_TU1G1R_3206
   78 ATP C10H12N5O13P3 + 36 GTP C10H12N5O14P3 + 52 UTP C9H11N2O15P3 + 52 CTP C9H12N3O14P3 + TU1G1R_3206_Initiated → 218 Diphosphate + TU1G1R_3206  (cytosol)
   Genes: Transcription_Complex_Enzyme_c

787. R_TU1G1R_3218_Initiation
   9 ATP C10H12N5O13P3 + 2 GTP C10H12N5O14P3 + 4 UTP C9H11N2O15P3 + CTP C9H12N3O14P3 → 15 Diphosphate + TU1G1R_3218_Initiated  (cytosol)
   Genes: RNAP_sf_Enzyme_c

788. R_TU1G1R_3218
   284 ATP C10H12N5O13P3 + 198 GTP C10H12N5O14P3 + 302 UTP C9H11N2O15P3 + 172 CTP C9H12N3O14P3 + TU1G1R_3218_Initiated → 956 Diphosphate + TU1G1R_3218  (cytosol)
   Genes: Transcription_Complex_Enzyme_c

789. R_TU1G1R_3232_Initiation
   9 ATP C10H12N5O13P3 + 2 GTP C10H12N5O14P3 + 3 UTP C9H11N2O15P3 + 2 CTP C9H12N3O14P3 → 15 Diphosphate + TU1G1R_3232_Initiated  (cytosol)
   Genes: RNAP_sf_Enzyme_c

790. R_TU1G1R_3232
   642 ATP C10H12N5O13P3 + 388 GTP C10H12N5O14P3 + 623 UTP C9H11N2O15P3 + 374 CTP C9H12N3O14P3 + TU1G1R_3232_Initiated → 2027 Diphosphate + TU1G1R_3232  (cytosol)
   Genes: Transcription_Complex_Enzyme_c

791. R_TU1G1R_3248_Initiation
   11 ATP C10H12N5O13P3 + 2 GTP C10H12N5O14P3 + 2 UTP C9H11N2O15P3 + CTP C9H12N3O14P3 → 15 Diphosphate + TU1G1R_3248_Initiated  (cytosol)
   Genes: RNAP_sf_Enzyme_c

792. R_TU1G1R_3248
   295 ATP C10H12N5O13P3 + 140 GTP C10H12N5O14P3 + 289 UTP C9H11N2O15P3 + 166 CTP C9H12N3O14P3 + TU1G1R_3248_Initiated → 890 Diphosphate + TU1G1R_3248  (cytosol)
   Genes: Transcription_Complex_Enzyme_c

793. R_TU1G1R_3264_Initiation
   9 ATP C10H12N5O13P3 + 3 GTP C10H12N5O14P3 + 4 UTP C9H11N2O15P3 → 15 Diphosphate + TU1G1R_3264_Initiated  (cytosol)
   Genes: RNAP_sf_Enzyme_c

794. R_TU1G1R_3264
   913 ATP C10H12N5O13P3 + 454 GTP C10H12N5O14P3 + 768 UTP C9H11N2O15P3 + 375 CTP C9H12N3O14P3 + TU1G1R_3264_Initiated → 2510 Diphosphate + TU1G1R_3264  (cytosol)
   Genes: Transcription_Complex_Enzyme_c

795. R_TU1G1R_3266_Initiation
   10 ATP C10H12N5O13P3 + 2 GTP C10H12N5O14P3 + 3 UTP C9H11N2O15P3 + CTP C9H12N3O14P3 → 15 Diphosphate + TU1G1R_3266_Initiated  (cytosol)
   Genes: RNAP_sf_Enzyme_c

796. R_TU1G1R_3266
   242 ATP C10H12N5O13P3 + 143 GTP C10H12N5O14P3 + 195 UTP C9H11N2O15P3 + 109 CTP C9H12N3O14P3 + TU1G1R_3266_Initiated → 689 Diphosphate + TU1G1R_3266  (cytosol)
   Genes: Transcription_Complex_Enzyme_c

797. R_TU1G1R_3292_Initiation
   6 ATP C10H12N5O13P3 + 3 GTP C10H12N5O14P3 + 6 UTP C9H11N2O15P3 + CTP C9H12N3O14P3 → 15 Diphosphate + TU1G1R_3292_Initiated  (cytosol)
   Genes: RNAP_sf_Enzyme_c

798. R_TU1G1R_3292
   283 ATP C10H12N5O13P3 + 232 GTP C10H12N5O14P3 + 326 UTP C9H11N2O15P3 + 166 CTP C9H12N3O14P3 + TU1G1R_3292_Initiated → 1007 Diphosphate + TU1G1R_3292  (cytosol)
   Genes: Transcription_Complex_Enzyme_c

799. R_TU1G1R_3306_Initiation
   5 ATP C10H12N5O13P3 + GTP C10H12N5O14P3 + 10 UTP C9H11N2O15P3 → 15 Diphosphate + TU1G1R_3306_Initiated  (cytosol)
   Genes: RNAP_sf_Enzyme_c

800. R_TU1G1R_3306
   190 ATP C10H12N5O13P3 + 111 GTP C10H12N5O14P3 + 133 UTP C9H11N2O15P3 + 84 CTP C9H12N3O14P3 + TU1G1R_3306_Initiated → 518 Diphosphate + TU1G1R_3306  (cytosol)
   Genes: Transcription_Complex_Enzyme_c

801. R_TU1G1R_3312_Initiation
   7 ATP C10H12N5O13P3 + 2 GTP C10H12N5O14P3 + 6 UTP C9H11N2O15P3 + CTP C9H12N3O14P3 → 15 Diphosphate + TU1G1R_3312_Initiated  (cytosol)
   Genes: RNAP_sf_Enzyme_c

802. R_TU1G1R_3312
   318 ATP C10H12N5O13P3 + 138 GTP C10H12N5O14P3 + 280 UTP C9H11N2O15P3 + 169 CTP C9H12N3O14P3 + TU1G1R_3312_Initiated → 905 Diphosphate + TU1G1R_3312  (cytosol)
   Genes: Transcription_Complex_Enzyme_c

803. R_TU1G1R_3328_Initiation
   4 ATP C10H12N5O13P3 + 3 GTP C10H12N5O14P3 + 6 UTP C9H11N2O15P3 + 3 CTP C9H12N3O14P3 → 15 Diphosphate + TU1G1R_3328_Initiated  (cytosol)
   Genes: RNAP_sf_Enzyme_c

804. R_TU1G1R_3328
   203 ATP C10H12N5O13P3 + 137 GTP C10H12N5O14P3 + 187 UTP C9H11N2O15P3 + 120 CTP C9H12N3O14P3 + TU1G1R_3328_Initiated → 647 Diphosphate + TU1G1R_3328  (cytosol)
   Genes: Transcription_Complex_Enzyme_c

805. R_TU1G1R_332_Initiation
   7 ATP C10H12N5O13P3 + 2 GTP C10H12N5O14P3 + 4 UTP C9H11N2O15P3 + 3 CTP C9H12N3O14P3 → 15 Diphosphate + TU1G1R_332_Initiated  (cytosol)
   Genes: RNAP_sf_Enzyme_c

806. R_TU1G1R_332
   65 ATP C10H12N5O13P3 + 26 GTP C10H12N5O14P3 + 31 UTP C9H11N2O15P3 + 39 CTP C9H12N3O14P3 + TU1G1R_332_Initiated → 161 Diphosphate + TU1G1R_332  (cytosol)
   Genes: Transcription_Complex_Enzyme_c

807. R_TU1G1R_3340_Initiation
   5 ATP C10H12N5O13P3 + 5 GTP C10H12N5O14P3 + 5 UTP C9H11N2O15P3 + CTP C9H12N3O14P3 → 15 Diphosphate + TU1G1R_3340_Initiated  (cytosol)
   Genes: RNAP_sf_Enzyme_c

808. R_TU1G1R_3340
   346 ATP C10H12N5O13P3 + 229 GTP C10H12N5O14P3 + 367 UTP C9H11N2O15P3 + 197 CTP C9H12N3O14P3 + TU1G1R_3340_Initiated → 1139 Diphosphate + TU1G1R_3340  (cytosol)
   Genes: Transcription_Complex_Enzyme_c

809. R_TU1G1R_3358_Initiation
   8 ATP C10H12N5O13P3 + 3 GTP C10H12N5O14P3 + 4 UTP C9H11N2O15P3 + CTP C9H12N3O14P3 → 15 Diphosphate + TU1G1R_3358_Initiated  (cytosol)
   Genes: RNAP_sf_Enzyme_c

810. R_TU1G1R_3358
   248 ATP C10H12N5O13P3 + 151 GTP C10H12N5O14P3 + 221 UTP C9H11N2O15P3 + 150 CTP C9H12N3O14P3 + TU1G1R_3358_Initiated → 770 Diphosphate + TU1G1R_3358  (cytosol)
   Genes: Transcription_Complex_Enzyme_c

811. R_TU1G1R_336_Initiation
   6 ATP C10H12N5O13P3 + 4 GTP C10H12N5O14P3 + 4 UTP C9H11N2O15P3 + 2 CTP C9H12N3O14P3 → 15 Diphosphate + TU1G1R_336_Initiated  (cytosol)
   Genes: RNAP_sf_Enzyme_c

812. R_TU1G1R_336
   381 ATP C10H12N5O13P3 + 251 GTP C10H12N5O14P3 + 307 UTP C9H11N2O15P3 + 242 CTP C9H12N3O14P3 + TU1G1R_336_Initiated → 1181 Diphosphate + TU1G1R_336  (cytosol)
   Genes: Transcription_Complex_Enzyme_c

813. R_TU1G1R_3386_Initiation
   4 ATP C10H12N5O13P3 + 4 GTP C10H12N5O14P3 + 7 UTP C9H11N2O15P3 + CTP C9H12N3O14P3 → 15 Diphosphate + TU1G1R_3386_Initiated  (cytosol)
   Genes: RNAP_sf_Enzyme_c

814. R_TU1G1R_3386
   189 ATP C10H12N5O13P3 + 112 GTP C10H12N5O14P3 + 168 UTP C9H11N2O15P3 + 115 CTP C9H12N3O14P3 + TU1G1R_3386_Initiated → 584 Diphosphate + TU1G1R_3386  (cytosol)
   Genes: Transcription_Complex_Enzyme_c

815. R_TU1G1R_3394_Initiation
   9 ATP C10H12N5O13P3 + 2 GTP C10H12N5O14P3 + 4 UTP C9H11N2O15P3 + CTP C9H12N3O14P3 → 15 Diphosphate + TU1G1R_3394_Initiated  (cytosol)
   Genes: RNAP_sf_Enzyme_c

816. R_TU1G1R_3394
   73 ATP C10H12N5O13P3 + 56 GTP C10H12N5O14P3 + 96 UTP C9H11N2O15P3 + 53 CTP C9H12N3O14P3 + TU1G1R_3394_Initiated → 278 Diphosphate + TU1G1R_3394  (cytosol)
   Genes: Transcription_Complex_Enzyme_c

817. R_TU1G1R_3398_Initiation
   6 ATP C10H12N5O13P3 + 3 GTP C10H12N5O14P3 + 6 UTP C9H11N2O15P3 + CTP C9H12N3O14P3 → 15 Diphosphate + TU1G1R_3398_Initiated  (cytosol)
   Genes: RNAP_sf_Enzyme_c

818. R_TU1G1R_3398
   751 ATP C10H12N5O13P3 + 439 GTP C10H12N5O14P3 + 733 UTP C9H11N2O15P3 + 389 CTP C9H12N3O14P3 + TU1G1R_3398_Initiated → 2312 Diphosphate + TU1G1R_3398  (cytosol)
   Genes: Transcription_Complex_Enzyme_c

819. R_TU1G1R_3400_Initiation
   5 ATP C10H12N5O13P3 + 4 GTP C10H12N5O14P3 + 7 UTP C9H11N2O15P3 → 15 Diphosphate + TU1G1R_3400_Initiated  (cytosol)
   Genes: RNAP_sf_Enzyme_c

820. R_TU1G1R_3400
   211 ATP C10H12N5O13P3 + 168 GTP C10H12N5O14P3 + 228 UTP C9H11N2O15P3 + 130 CTP C9H12N3O14P3 + TU1G1R_3400_Initiated → 737 Diphosphate + TU1G1R_3400  (cytosol)
   Genes: Transcription_Complex_Enzyme_c

821. R_TU1G1R_3402_Initiation
   9 ATP C10H12N5O13P3 + 2 GTP C10H12N5O14P3 + 3 UTP C9H11N2O15P3 + 2 CTP C9H12N3O14P3 → 15 Diphosphate + TU1G1R_3402_Initiated  (cytosol)
   Genes: RNAP_sf_Enzyme_c

822. R_TU1G1R_3402
   149 ATP C10H12N5O13P3 + 85 GTP C10H12N5O14P3 + 128 UTP C9H11N2O15P3 + 78 CTP C9H12N3O14P3 + TU1G1R_3402_Initiated → 440 Diphosphate + TU1G1R_3402  (cytosol)
   Genes: Transcription_Complex_Enzyme_c

823. R_TU1G1R_3404_Initiation
   7 ATP C10H12N5O13P3 + 4 GTP C10H12N5O14P3 + 3 UTP C9H11N2O15P3 + 2 CTP C9H12N3O14P3 → 15 Diphosphate + TU1G1R_3404_Initiated  (cytosol)
   Genes: RNAP_sf_Enzyme_c

824. R_TU1G1R_3404
   203 ATP C10H12N5O13P3 + 133 GTP C10H12N5O14P3 + 172 UTP C9H11N2O15P3 + 112 CTP C9H12N3O14P3 + TU1G1R_3404_Initiated → 620 Diphosphate + TU1G1R_3404  (cytosol)
   Genes: Transcription_Complex_Enzyme_c

825. R_TU1G1R_3406_Initiation
   5 ATP C10H12N5O13P3 + 5 GTP C10H12N5O14P3 + 6 UTP C9H11N2O15P3 → 15 Diphosphate + TU1G1R_3406_Initiated  (cytosol)
   Genes: RNAP_sf_Enzyme_c

826. R_TU1G1R_3406
   308 ATP C10H12N5O13P3 + 227 GTP C10H12N5O14P3 + 289 UTP C9H11N2O15P3 + 174 CTP C9H12N3O14P3 + TU1G1R_3406_Initiated → 998 Diphosphate + TU1G1R_3406  (cytosol)
   Genes: Transcription_Complex_Enzyme_c

827. R_TU1G1R_340_Initiation
   6 ATP C10H12N5O13P3 + GTP C10H12N5O14P3 + 7 UTP C9H11N2O15P3 + 2 CTP C9H12N3O14P3 → 15 Diphosphate + TU1G1R_340_Initiated  (cytosol)
   Genes: RNAP_sf_Enzyme_c

828. R_TU1G1R_340
   301 ATP C10H12N5O13P3 + 206 GTP C10H12N5O14P3 + 303 UTP C9H11N2O15P3 + 161 CTP C9H12N3O14P3 + TU1G1R_340_Initiated → 971 Diphosphate + TU1G1R_340  (cytosol)
   Genes: Transcription_Complex_Enzyme_c

829. R_TU1G1R_3422_Initiation
   9 ATP C10H12N5O13P3 + GTP C10H12N5O14P3 + 4 UTP C9H11N2O15P3 + 2 CTP C9H12N3O14P3 → 15 Diphosphate + TU1G1R_3422_Initiated  (cytosol)
   Genes: RNAP_sf_Enzyme_c

830. R_TU1G1R_3422
   282 ATP C10H12N5O13P3 + 171 GTP C10H12N5O14P3 + 284 UTP C9H11N2O15P3 + 180 CTP C9H12N3O14P3 + TU1G1R_3422_Initiated → 917 Diphosphate + TU1G1R_3422  (cytosol)
   Genes: Transcription_Complex_Enzyme_c

831. R_TU1G1R_342_Initiation
   10 ATP C10H12N5O13P3 + GTP C10H12N5O14P3 + 5 UTP C9H11N2O15P3 → 15 Diphosphate + TU1G1R_342_Initiated  (cytosol)
   Genes: RNAP_sf_Enzyme_c

832. R_TU1G1R_342
   804 ATP C10H12N5O13P3 + 598 GTP C10H12N5O14P3 + 742 UTP C9H11N2O15P3 + 414 CTP C9H12N3O14P3 + TU1G1R_342_Initiated → 2558 Diphosphate + TU1G1R_342  (cytosol)
   Genes: Transcription_Complex_Enzyme_c

833. R_TU1G1R_3456_Initiation
   11 ATP C10H12N5O13P3 + 3 GTP C10H12N5O14P3 + UTP C9H11N2O15P3 + CTP C9H12N3O14P3 → 15 Diphosphate + TU1G1R_3456_Initiated  (cytosol)
   Genes: RNAP_sf_Enzyme_c

834. R_TU1G1R_3456
   128 ATP C10H12N5O13P3 + 86 GTP C10H12N5O14P3 + 131 UTP C9H11N2O15P3 + 68 CTP C9H12N3O14P3 + TU1G1R_3456_Initiated → 413 Diphosphate + TU1G1R_3456  (cytosol)
   Genes: Transcription_Complex_Enzyme_c

835. R_TU1G1R_3464_Initiation
   4 ATP C10H12N5O13P3 + 7 GTP C10H12N5O14P3 + 2 UTP C9H11N2O15P3 + 3 CTP C9H12N3O14P3 → 15 Diphosphate + TU1G1R_3464_Initiated  (cytosol)
   Genes: RNAP_sf_Enzyme_c

836. R_TU1G1R_3464
   18 ATP C10H12N5O13P3 + 19 GTP C10H12N5O14P3 + 14 UTP C9H11N2O15P3 + 20 CTP C9H12N3O14P3 + TU1G1R_3464_Initiated → 71 Diphosphate + TU1G1R_3464  (cytosol)
   Genes: Transcription_Complex_Enzyme_c

837. R_TU1G1R_346_Initiation
   10 ATP C10H12N5O13P3 + 2 GTP C10H12N5O14P3 + 3 UTP C9H11N2O15P3 + CTP C9H12N3O14P3 → 15 Diphosphate + TU1G1R_346_Initiated  (cytosol)
   Genes: RNAP_sf_Enzyme_c

838. R_TU1G1R_346
   361 ATP C10H12N5O13P3 + 254 GTP C10H12N5O14P3 + 357 UTP C9H11N2O15P3 + 182 CTP C9H12N3O14P3 + TU1G1R_346_Initiated → 1154 Diphosphate + TU1G1R_346  (cytosol)
   Genes: Transcription_Complex_Enzyme_c

839. R_TU1G1R_3470_Initiation
   7 ATP C10H12N5O13P3 + GTP C10H12N5O14P3 + 4 UTP C9H11N2O15P3 + 4 CTP C9H12N3O14P3 → 15 Diphosphate + TU1G1R_3470_Initiated  (cytosol)
   Genes: RNAP_sf_Enzyme_c

840. R_TU1G1R_3470
   211 ATP C10H12N5O13P3 + 111 GTP C10H12N5O14P3 + 183 UTP C9H11N2O15P3 + 124 CTP C9H12N3O14P3 + TU1G1R_3470_Initiated → 629 Diphosphate + TU1G1R_3470  (cytosol)
   Genes: Transcription_Complex_Enzyme_c

841. R_TU1G1R_348_Initiation
   9 ATP C10H12N5O13P3 + 2 GTP C10H12N5O14P3 + 5 UTP C9H11N2O15P3 → 15 Diphosphate + TU1G1R_348_Initiated  (cytosol)
   Genes: RNAP_sf_Enzyme_c

842. R_TU1G1R_348
   628 ATP C10H12N5O13P3 + 384 GTP C10H12N5O14P3 + 589 UTP C9H11N2O15P3 + 306 CTP C9H12N3O14P3 + TU1G1R_348_Initiated → 1907 Diphosphate + TU1G1R_348  (cytosol)
   Genes: Transcription_Complex_Enzyme_c

843. R_TU1G1R_350_Initiation
   2 ATP C10H12N5O13P3 + 9 GTP C10H12N5O14P3 + 3 UTP C9H11N2O15P3 + 2 CTP C9H12N3O14P3 → 15 Diphosphate + TU1G1R_350_Initiated  (cytosol)
   Genes: RNAP_sf_Enzyme_c

844. R_TU1G1R_350
   14 ATP C10H12N5O13P3 + 22 GTP C10H12N5O14P3 + 17 UTP C9H11N2O15P3 + 20 CTP C9H12N3O14P3 + TU1G1R_350_Initiated → 73 Diphosphate + TU1G1R_350  (cytosol)
   Genes: Transcription_Complex_Enzyme_c

845. R_TU1G1R_358_Initiation
   5 ATP C10H12N5O13P3 + 3 GTP C10H12N5O14P3 + 3 UTP C9H11N2O15P3 + 5 CTP C9H12N3O14P3 → 15 Diphosphate + TU1G1R_358_Initiated  (cytosol)
   Genes: RNAP_sf_Enzyme_c

846. R_TU1G1R_358
   1135 ATP C10H12N5O13P3 + 774 GTP C10H12N5O14P3 + 1130 UTP C9H11N2O15P3 + 622 CTP C9H12N3O14P3 + TU1G1R_358_Initiated → 3661 Diphosphate + TU1G1R_358  (cytosol)
   Genes: Transcription_Complex_Enzyme_c

847. R_TU1G1R_364_Initiation
   6 ATP C10H12N5O13P3 + 5 GTP C10H12N5O14P3 + 4 UTP C9H11N2O15P3 + CTP C9H12N3O14P3 → 15 Diphosphate + TU1G1R_364_Initiated  (cytosol)
   Genes: RNAP_sf_Enzyme_c

848. R_TU1G1R_364
   136 ATP C10H12N5O13P3 + 99 GTP C10H12N5O14P3 + 143 UTP C9H11N2O15P3 + 83 CTP C9H12N3O14P3 + TU1G1R_364_Initiated → 461 Diphosphate + TU1G1R_364  (cytosol)
   Genes: Transcription_Complex_Enzyme_c

849. R_TU1G1R_370_Initiation
   8 ATP C10H12N5O13P3 + 3 GTP C10H12N5O14P3 + 3 UTP C9H11N2O15P3 + 2 CTP C9H12N3O14P3 → 15 Diphosphate + TU1G1R_370_Initiated  (cytosol)
   Genes: RNAP_sf_Enzyme_c

850. R_TU1G1R_370
   155 ATP C10H12N5O13P3 + 101 GTP C10H12N5O14P3 + 163 UTP C9H11N2O15P3 + 78 CTP C9H12N3O14P3 + TU1G1R_370_Initiated → 497 Diphosphate + TU1G1R_370  (cytosol)
   Genes: Transcription_Complex_Enzyme_c

851. R_TU1G1R_374_Initiation
   10 ATP C10H12N5O13P3 + 3 GTP C10H12N5O14P3 + 2 UTP C9H11N2O15P3 + CTP C9H12N3O14P3 → 15 Diphosphate + TU1G1R_374_Initiated  (cytosol)
   Genes: RNAP_sf_Enzyme_c

852. R_TU1G1R_374
   903 ATP C10H12N5O13P3 + 582 GTP C10H12N5O14P3 + 839 UTP C9H11N2O15P3 + 506 CTP C9H12N3O14P3 + TU1G1R_374_Initiated → 2830 Diphosphate + TU1G1R_374  (cytosol)
   Genes: Transcription_Complex_Enzyme_c

853. R_TU1G1R_382_Initiation
   4 ATP C10H12N5O13P3 + 7 GTP C10H12N5O14P3 + 3 UTP C9H11N2O15P3 + 2 CTP C9H12N3O14P3 → 15 Diphosphate + TU1G1R_382_Initiated  (cytosol)
   Genes: RNAP_sf_Enzyme_c

854. R_TU1G1R_382
   15 ATP C10H12N5O13P3 + 21 GTP C10H12N5O14P3 + 17 UTP C9H11N2O15P3 + 19 CTP C9H12N3O14P3 + TU1G1R_382_Initiated → 72 Diphosphate + TU1G1R_382  (cytosol)
   Genes: Transcription_Complex_Enzyme_c

855. R_TU1G1R_384_Initiation
   7 ATP C10H12N5O13P3 + 2 GTP C10H12N5O14P3 + 5 UTP C9H11N2O15P3 + 2 CTP C9H12N3O14P3 → 15 Diphosphate + TU1G1R_384_Initiated  (cytosol)
   Genes: RNAP_sf_Enzyme_c

856. R_TU1G1R_384
   244 ATP C10H12N5O13P3 + 206 GTP C10H12N5O14P3 + 245 UTP C9H11N2O15P3 + 123 CTP C9H12N3O14P3 + TU1G1R_384_Initiated → 818 Diphosphate + TU1G1R_384  (cytosol)
   Genes: Transcription_Complex_Enzyme_c

857. R_TU1G1R_386_Initiation
   8 ATP C10H12N5O13P3 + 2 GTP C10H12N5O14P3 + 6 UTP C9H11N2O15P3 → 15 Diphosphate + TU1G1R_386_Initiated  (cytosol)
   Genes: RNAP_sf_Enzyme_c

858. R_TU1G1R_386
   696 ATP C10H12N5O13P3 + 469 GTP C10H12N5O14P3 + 693 UTP C9H11N2O15P3 + 426 CTP C9H12N3O14P3 + TU1G1R_386_Initiated → 2284 Diphosphate + TU1G1R_386  (cytosol)
   Genes: Transcription_Complex_Enzyme_c

859. R_TU1G1R_388_Initiation
   9 ATP C10H12N5O13P3 + 3 GTP C10H12N5O14P3 + 2 UTP C9H11N2O15P3 + 2 CTP C9H12N3O14P3 → 15 Diphosphate + TU1G1R_388_Initiated  (cytosol)
   Genes: RNAP_sf_Enzyme_c

860. R_TU1G1R_388
   207 ATP C10H12N5O13P3 + 199 GTP C10H12N5O14P3 + 194 UTP C9H11N2O15P3 + 155 CTP C9H12N3O14P3 + TU1G1R_388_Initiated → 755 Diphosphate + TU1G1R_388  (cytosol)
   Genes: Transcription_Complex_Enzyme_c

861. R_TU1G1R_390_Initiation
   7 ATP C10H12N5O13P3 + 2 GTP C10H12N5O14P3 + 6 UTP C9H11N2O15P3 + CTP C9H12N3O14P3 → 15 Diphosphate + TU1G1R_390_Initiated  (cytosol)
   Genes: RNAP_sf_Enzyme_c

862. R_TU1G1R_390
   350 ATP C10H12N5O13P3 + 238 GTP C10H12N5O14P3 + 336 UTP C9H11N2O15P3 + 191 CTP C9H12N3O14P3 + TU1G1R_390_Initiated → 1115 Diphosphate + TU1G1R_390  (cytosol)
   Genes: Transcription_Complex_Enzyme_c

863. R_TU1G1R_394_Initiation
   3 ATP C10H12N5O13P3 + 6 GTP C10H12N5O14P3 + 2 UTP C9H11N2O15P3 + 5 CTP C9H12N3O14P3 → 15 Diphosphate + TU1G1R_394_Initiated  (cytosol)
   Genes: RNAP_sf_Enzyme_c

864. R_TU1G1R_394
   105 ATP C10H12N5O13P3 + 69 GTP C10H12N5O14P3 + 95 UTP C9H11N2O15P3 + 48 CTP C9H12N3O14P3 + TU1G1R_394_Initiated → 317 Diphosphate + TU1G1R_394  (cytosol)
   Genes: Transcription_Complex_Enzyme_c

865. R_TU1G1R_398_Initiation
   4 ATP C10H12N5O13P3 + 3 GTP C10H12N5O14P3 + 6 UTP C9H11N2O15P3 + 3 CTP C9H12N3O14P3 → 15 Diphosphate + TU1G1R_398_Initiated  (cytosol)
   Genes: RNAP_sf_Enzyme_c

866. R_TU1G1R_398
   173 ATP C10H12N5O13P3 + 113 GTP C10H12N5O14P3 + 172 UTP C9H11N2O15P3 + 138 CTP C9H12N3O14P3 + TU1G1R_398_Initiated → 596 Diphosphate + TU1G1R_398  (cytosol)
   Genes: Transcription_Complex_Enzyme_c

867. R_TU1G1R_404_Initiation
   7 ATP C10H12N5O13P3 + 3 GTP C10H12N5O14P3 + 4 UTP C9H11N2O15P3 + 2 CTP C9H12N3O14P3 → 15 Diphosphate + TU1G1R_404_Initiated  (cytosol)
   Genes: RNAP_sf_Enzyme_c

868. R_TU1G1R_404
   359 ATP C10H12N5O13P3 + 194 GTP C10H12N5O14P3 + 301 UTP C9H11N2O15P3 + 165 CTP C9H12N3O14P3 + TU1G1R_404_Initiated → 1019 Diphosphate + TU1G1R_404  (cytosol)
   Genes: Transcription_Complex_Enzyme_c

869. R_TU1G1R_408_Initiation
   8 ATP C10H12N5O13P3 + GTP C10H12N5O14P3 + 3 UTP C9H11N2O15P3 + 4 CTP C9H12N3O14P3 → 15 Diphosphate + TU1G1R_408_Initiated  (cytosol)
   Genes: RNAP_sf_Enzyme_c

870. R_TU1G1R_408
   485 ATP C10H12N5O13P3 + 345 GTP C10H12N5O14P3 + 479 UTP C9H11N2O15P3 + 361 CTP C9H12N3O14P3 + TU1G1R_408_Initiated → 1670 Diphosphate + TU1G1R_408  (cytosol)
   Genes: Transcription_Complex_Enzyme_c

871. R_TU1G1R_412_Initiation
   7 ATP C10H12N5O13P3 + 2 GTP C10H12N5O14P3 + 6 UTP C9H11N2O15P3 + CTP C9H12N3O14P3 → 15 Diphosphate + TU1G1R_412_Initiated  (cytosol)
   Genes: RNAP_sf_Enzyme_c

872. R_TU1G1R_412
   943 ATP C10H12N5O13P3 + 635 GTP C10H12N5O14P3 + 888 UTP C9H11N2O15P3 + 477 CTP C9H12N3O14P3 + TU1G1R_412_Initiated → 2943 Diphosphate + TU1G1R_412  (cytosol)
   Genes: Transcription_Complex_Enzyme_c

873. R_TU1G1R_418_Initiation
   10 ATP C10H12N5O13P3 + GTP C10H12N5O14P3 + 3 UTP C9H11N2O15P3 + 2 CTP C9H12N3O14P3 → 15 Diphosphate + TU1G1R_418_Initiated  (cytosol)
   Genes: RNAP_sf_Enzyme_c

874. R_TU1G1R_418
   369 ATP C10H12N5O13P3 + 209 GTP C10H12N5O14P3 + 273 UTP C9H11N2O15P3 + 183 CTP C9H12N3O14P3 + TU1G1R_418_Initiated → 1034 Diphosphate + TU1G1R_418  (cytosol)
   Genes: Transcription_Complex_Enzyme_c

875. R_TU1G1R_420_Initiation
   8 ATP C10H12N5O13P3 + 2 GTP C10H12N5O14P3 + 6 UTP C9H11N2O15P3 → 15 Diphosphate + TU1G1R_420_Initiated  (cytosol)
   Genes: RNAP_sf_Enzyme_c

876. R_TU1G1R_420
   1179 ATP C10H12N5O13P3 + 826 GTP C10H12N5O14P3 + 1296 UTP C9H11N2O15P3 + 632 CTP C9H12N3O14P3 + TU1G1R_420_Initiated → 3933 Diphosphate + TU1G1R_420  (cytosol)
   Genes: Transcription_Complex_Enzyme_c

877. R_TU1G1R_428_Initiation
   5 ATP C10H12N5O13P3 + 4 GTP C10H12N5O14P3 + 4 UTP C9H11N2O15P3 + 3 CTP C9H12N3O14P3 → 15 Diphosphate + TU1G1R_428_Initiated  (cytosol)
   Genes: RNAP_sf_Enzyme_c

878. R_TU1G1R_428
   567 ATP C10H12N5O13P3 + 316 GTP C10H12N5O14P3 + 560 UTP C9H11N2O15P3 + 295 CTP C9H12N3O14P3 + TU1G1R_428_Initiated → 1738 Diphosphate + TU1G1R_428  (cytosol)
   Genes: Transcription_Complex_Enzyme_c

879. R_TU1G1R_434_Initiation
   11 ATP C10H12N5O13P3 + 2 GTP C10H12N5O14P3 + 3 UTP C9H11N2O15P3 → 15 Diphosphate + TU1G1R_434_Initiated  (cytosol)
   Genes: RNAP_sf_Enzyme_c

880. R_TU1G1R_434
   354 ATP C10H12N5O13P3 + 291 GTP C10H12N5O14P3 + 396 UTP C9H11N2O15P3 + 206 CTP C9H12N3O14P3 + TU1G1R_434_Initiated → 1247 Diphosphate + TU1G1R_434  (cytosol)
   Genes: Transcription_Complex_Enzyme_c

881. R_TU1G1R_438_Initiation
   8 ATP C10H12N5O13P3 + 3 GTP C10H12N5O14P3 + 4 UTP C9H11N2O15P3 + CTP C9H12N3O14P3 → 15 Diphosphate + TU1G1R_438_Initiated  (cytosol)
   Genes: RNAP_sf_Enzyme_c

882. R_TU1G1R_438
   746 ATP C10H12N5O13P3 + 470 GTP C10H12N5O14P3 + 816 UTP C9H11N2O15P3 + 320 CTP C9H12N3O14P3 + TU1G1R_438_Initiated → 2352 Diphosphate + TU1G1R_438  (cytosol)
   Genes: Transcription_Complex_Enzyme_c

883. R_TU1G1R_444_Initiation
   10 ATP C10H12N5O13P3 + GTP C10H12N5O14P3 + 2 UTP C9H11N2O15P3 + 3 CTP C9H12N3O14P3 → 15 Diphosphate + TU1G1R_444_Initiated  (cytosol)
   Genes: RNAP_sf_Enzyme_c

884. R_TU1G1R_444
   131 ATP C10H12N5O13P3 + 88 GTP C10H12N5O14P3 + 193 UTP C9H11N2O15P3 + 121 CTP C9H12N3O14P3 + TU1G1R_444_Initiated → 533 Diphosphate + TU1G1R_444  (cytosol)
   Genes: Transcription_Complex_Enzyme_c

885. R_TU1G1R_448_Initiation
   5 ATP C10H12N5O13P3 + 2 GTP C10H12N5O14P3 + 7 UTP C9H11N2O15P3 + 2 CTP C9H12N3O14P3 → 15 Diphosphate + TU1G1R_448_Initiated  (cytosol)
   Genes: RNAP_sf_Enzyme_c

886. R_TU1G1R_448
   121 ATP C10H12N5O13P3 + 96 GTP C10H12N5O14P3 + 197 UTP C9H11N2O15P3 + 119 CTP C9H12N3O14P3 + TU1G1R_448_Initiated → 533 Diphosphate + TU1G1R_448  (cytosol)
   Genes: Transcription_Complex_Enzyme_c

887. R_TU1G1R_450_Initiation
   9 ATP C10H12N5O13P3 + 2 GTP C10H12N5O14P3 + 2 UTP C9H11N2O15P3 + 3 CTP C9H12N3O14P3 → 15 Diphosphate + TU1G1R_450_Initiated  (cytosol)
   Genes: RNAP_sf_Enzyme_c

888. R_TU1G1R_450
   313 ATP C10H12N5O13P3 + 152 GTP C10H12N5O14P3 + 248 UTP C9H11N2O15P3 + 132 CTP C9H12N3O14P3 + TU1G1R_450_Initiated → 845 Diphosphate + TU1G1R_450  (cytosol)
   Genes: Transcription_Complex_Enzyme_c

889. R_TU1G1R_452_Initiation
   7 ATP C10H12N5O13P3 + 2 GTP C10H12N5O14P3 + 4 UTP C9H11N2O15P3 + 3 CTP C9H12N3O14P3 → 15 Diphosphate + TU1G1R_452_Initiated  (cytosol)
   Genes: RNAP_sf_Enzyme_c

890. R_TU1G1R_452
   299 ATP C10H12N5O13P3 + 162 GTP C10H12N5O14P3 + 251 UTP C9H11N2O15P3 + 133 CTP C9H12N3O14P3 + TU1G1R_452_Initiated → 845 Diphosphate + TU1G1R_452  (cytosol)
   Genes: Transcription_Complex_Enzyme_c

891. R_TU1G1R_454_Initiation
   7 ATP C10H12N5O13P3 + GTP C10H12N5O14P3 + 5 UTP C9H11N2O15P3 + 3 CTP C9H12N3O14P3 → 15 Diphosphate + TU1G1R_454_Initiated  (cytosol)
   Genes: RNAP_sf_Enzyme_c

892. R_TU1G1R_454
   290 ATP C10H12N5O13P3 + 165 GTP C10H12N5O14P3 + 251 UTP C9H11N2O15P3 + 142 CTP C9H12N3O14P3 + TU1G1R_454_Initiated → 848 Diphosphate + TU1G1R_454  (cytosol)
   Genes: Transcription_Complex_Enzyme_c

893. R_TU1G1R_456_Initiation
   6 ATP C10H12N5O13P3 + 6 GTP C10H12N5O14P3 + 3 UTP C9H11N2O15P3 + CTP C9H12N3O14P3 → 15 Diphosphate + TU1G1R_456_Initiated  (cytosol)
   Genes: RNAP_sf_Enzyme_c

894. R_TU1G1R_456
   578 ATP C10H12N5O13P3 + 338 GTP C10H12N5O14P3 + 468 UTP C9H11N2O15P3 + 247 CTP C9H12N3O14P3 + TU1G1R_456_Initiated → 1631 Diphosphate + TU1G1R_456  (cytosol)
   Genes: Transcription_Complex_Enzyme_c

895. R_TU1G1R_458_Initiation
   6 ATP C10H12N5O13P3 + 3 GTP C10H12N5O14P3 + 5 UTP C9H11N2O15P3 + 2 CTP C9H12N3O14P3 → 15 Diphosphate + TU1G1R_458_Initiated  (cytosol)
   Genes: RNAP_sf_Enzyme_c

896. R_TU1G1R_458
   533 ATP C10H12N5O13P3 + 387 GTP C10H12N5O14P3 + 569 UTP C9H11N2O15P3 + 297 CTP C9H12N3O14P3 + TU1G1R_458_Initiated → 1786 Diphosphate + TU1G1R_458  (cytosol)
   Genes: Transcription_Complex_Enzyme_c

897. R_TU1G1R_464_Initiation
   10 ATP C10H12N5O13P3 + 2 GTP C10H12N5O14P3 + 3 UTP C9H11N2O15P3 + CTP C9H12N3O14P3 → 15 Diphosphate + TU1G1R_464_Initiated  (cytosol)
   Genes: RNAP_sf_Enzyme_c

898. R_TU1G1R_464
   776 ATP C10H12N5O13P3 + 567 GTP C10H12N5O14P3 + 1010 UTP C9H11N2O15P3 + 510 CTP C9H12N3O14P3 + TU1G1R_464_Initiated → 2863 Diphosphate + TU1G1R_464  (cytosol)
   Genes: Transcription_Complex_Enzyme_c

899. R_TU1G1R_466_Initiation
   8 ATP C10H12N5O13P3 + 2 GTP C10H12N5O14P3 + 4 UTP C9H11N2O15P3 + 2 CTP C9H12N3O14P3 → 15 Diphosphate + TU1G1R_466_Initiated  (cytosol)
   Genes: RNAP_sf_Enzyme_c

900. R_TU1G1R_466
   335 ATP C10H12N5O13P3 + 174 GTP C10H12N5O14P3 + 256 UTP C9H11N2O15P3 + 161 CTP C9H12N3O14P3 + TU1G1R_466_Initiated → 926 Diphosphate + TU1G1R_466  (cytosol)
   Genes: Transcription_Complex_Enzyme_c

901. R_TU1G1R_476_Initiation
   7 ATP C10H12N5O13P3 + 2 GTP C10H12N5O14P3 + 5 UTP C9H11N2O15P3 + 2 CTP C9H12N3O14P3 → 15 Diphosphate + TU1G1R_476_Initiated  (cytosol)
   Genes: RNAP_sf_Enzyme_c

902. R_TU1G1R_476
   210 ATP C10H12N5O13P3 + 140 GTP C10H12N5O14P3 + 197 UTP C9H11N2O15P3 + 139 CTP C9H12N3O14P3 + TU1G1R_476_Initiated → 686 Diphosphate + TU1G1R_476  (cytosol)
   Genes: Transcription_Complex_Enzyme_c

903. R_TU1G1R_478_Initiation
   4 ATP C10H12N5O13P3 + 4 GTP C10H12N5O14P3 + 6 UTP C9H11N2O15P3 + 2 CTP C9H12N3O14P3 → 15 Diphosphate + TU1G1R_478_Initiated  (cytosol)
   Genes: RNAP_sf_Enzyme_c

904. R_TU1G1R_478
   172 ATP C10H12N5O13P3 + 118 GTP C10H12N5O14P3 + 170 UTP C9H11N2O15P3 + 88 CTP C9H12N3O14P3 + TU1G1R_478_Initiated → 548 Diphosphate + TU1G1R_478  (cytosol)
   Genes: Transcription_Complex_Enzyme_c

905. R_TU1G1R_482_Initiation
   8 ATP C10H12N5O13P3 + 2 GTP C10H12N5O14P3 + 5 UTP C9H11N2O15P3 + CTP C9H12N3O14P3 → 15 Diphosphate + TU1G1R_482_Initiated  (cytosol)
   Genes: RNAP_sf_Enzyme_c

906. R_TU1G1R_482
   723 ATP C10H12N5O13P3 + 454 GTP C10H12N5O14P3 + 605 UTP C9H11N2O15P3 + 368 CTP C9H12N3O14P3 + TU1G1R_482_Initiated → 2150 Diphosphate + TU1G1R_482  (cytosol)
   Genes: Transcription_Complex_Enzyme_c

907. R_TU1G1R_486_Initiation
   9 ATP C10H12N5O13P3 + 2 GTP C10H12N5O14P3 + 3 UTP C9H11N2O15P3 + 2 CTP C9H12N3O14P3 → 15 Diphosphate + TU1G1R_486_Initiated  (cytosol)
   Genes: RNAP_sf_Enzyme_c

908. R_TU1G1R_486
   882 ATP C10H12N5O13P3 + 522 GTP C10H12N5O14P3 + 799 UTP C9H11N2O15P3 + 417 CTP C9H12N3O14P3 + TU1G1R_486_Initiated → 2620 Diphosphate + TU1G1R_486  (cytosol)
   Genes: Transcription_Complex_Enzyme_c

909. R_TU1G1R_488_Initiation
   11 ATP C10H12N5O13P3 + 2 GTP C10H12N5O14P3 + UTP C9H11N2O15P3 + 2 CTP C9H12N3O14P3 → 15 Diphosphate + TU1G1R_488_Initiated  (cytosol)
   Genes: RNAP_sf_Enzyme_c

910. R_TU1G1R_488
   566 ATP C10H12N5O13P3 + 296 GTP C10H12N5O14P3 + 456 UTP C9H11N2O15P3 + 319 CTP C9H12N3O14P3 + TU1G1R_488_Initiated → 1637 Diphosphate + TU1G1R_488  (cytosol)
   Genes: Transcription_Complex_Enzyme_c

911. R_TU1G1R_492_Initiation
   6 ATP C10H12N5O13P3 + 2 GTP C10H12N5O14P3 + 7 UTP C9H11N2O15P3 + CTP C9H12N3O14P3 → 15 Diphosphate + TU1G1R_492_Initiated  (cytosol)
   Genes: RNAP_sf_Enzyme_c

912. R_TU1G1R_492
   1142 ATP C10H12N5O13P3 + 835 GTP C10H12N5O14P3 + 1242 UTP C9H11N2O15P3 + 714 CTP C9H12N3O14P3 + TU1G1R_492_Initiated → 3933 Diphosphate + TU1G1R_492  (cytosol)
   Genes: Transcription_Complex_Enzyme_c

913. R_TU1G1R_494_Initiation
   7 ATP C10H12N5O13P3 + 3 GTP C10H12N5O14P3 + 4 UTP C9H11N2O15P3 + 2 CTP C9H12N3O14P3 → 15 Diphosphate + TU1G1R_494_Initiated  (cytosol)
   Genes: RNAP_sf_Enzyme_c

914. R_TU1G1R_494
   495 ATP C10H12N5O13P3 + 349 GTP C10H12N5O14P3 + 444 UTP C9H11N2O15P3 + 268 CTP C9H12N3O14P3 + TU1G1R_494_Initiated → 1556 Diphosphate + TU1G1R_494  (cytosol)
   Genes: Transcription_Complex_Enzyme_c

915. R_TU1G1R_496_Initiation
   7 ATP C10H12N5O13P3 + 3 GTP C10H12N5O14P3 + 5 UTP C9H11N2O15P3 + CTP C9H12N3O14P3 → 15 Diphosphate + TU1G1R_496_Initiated  (cytosol)
   Genes: RNAP_sf_Enzyme_c

916. R_TU1G1R_496
   545 ATP C10H12N5O13P3 + 369 GTP C10H12N5O14P3 + 419 UTP C9H11N2O15P3 + 307 CTP C9H12N3O14P3 + TU1G1R_496_Initiated → 1640 Diphosphate + TU1G1R_496  (cytosol)
   Genes: Transcription_Complex_Enzyme_c